Lactobacillus plantarum strain S2T10D (Tjmoutinho/Lactobacillus): Pyrimidine metabolism
Organism: Lactiplantibacillus plantarum
43 reactions and 42 genes.
The model file names no subsystems; reactions are grouped by the subsystem or pathway that their identifiers have in BiGG, VMH, KEGG or MetaCyc, so a group may be only a fragment of its pathway.

1. ATP:CMP phosphotransferase, EC 2.7.4.14, 2.7.4.25
   ATP + CMP + H+ <-> ADP + CDP  (cytosol)
   Genes: 1590_._478_._peg_._1710

2. 2'-Deoxycytidine diphosphate:oxidized-thioredoxin 2'-oxidoreductase, EC 1.17.4.1
   CDP + trdrd -> H2O + dCDP + trdox  (cytosol)
   Genes: 1590_._478_._peg_._1963 and 1590_._478_._peg_._578 and 1590_._478_._peg_._579

3. ATP:dCDP phosphotransferase, EC 2.7.4.6
   ATP + dCDP <-> ADP + dCTP  (cytosol)
   Genes: 1590_._478_._peg_._239

4. ATP:dCMP phosphotransferase, EC 2.7.4.14, 2.7.4.25
   ATP + H+ + dCMP <-> ADP + dCDP  (cytosol)
   Genes: 1590_._478_._peg_._1710

5. NADPH:oxidized-thioredoxin oxidoreductase, EC 1.6.4.5, 1.8.1.9
   NADPH + H+ + trdox <-> NADP + trdrd  (cytosol)
   Genes: 1590_._478_._peg_._1726 or 1590_._478_._peg_._2960

6. 2'-Deoxyuridine 5'-triphosphate:oxydized-thioredoxin 2'-oxidoreductase, EC 1.17.4.2
   CTP + trdrd -> H2O + dCTP + trdox  (cytosol)
   Genes: 1590_._478_._peg_._2862

7. 2'-Deoxyuridine 5'-triphosphate:oxydized-thioredoxin 2'-oxidoreductase, EC 1.17.4.2
   UTP + trdrd -> H2O + dUTP + trdox  (cytosol)
   Genes: 1590_._478_._peg_._2862

8. ATP:dUDP phosphotransferase, EC 2.7.4.6
   ATP + dUDP <-> ADP + dUTP  (cytosol)
   Genes: 1590_._478_._peg_._239

9. dUTP nucleotidohydrolase, EC 3.6.1.19, 3.6.1.23
   H2O + dUTP -> PPi + 2 H+ + dUMP  (cytosol)
   Genes: 1590_._478_._peg_._554 or 1590_._478_._peg_._2243

10. ATP:deoxyuridine 5'-phosphotransferase, EC 2.7.1.21
   ATP + Deoxyuridine <-> ADP + H+ + dUMP  (cytosol)
   Genes: 1590_._478_._peg_._2619

11. ATP:dUMP phosphotransferase, EC 2.7.4.4, 2.7.4.9
   ATP + H+ + dUMP <-> ADP + dUDP  (cytosol)
   Genes: 1590_._478_._peg_._642

12. 5,10-Methylenetetrahydrofolate:dUMP C-methyltransferase, EC 2.1.1.45
   5-10-Methylenetetrahydrofolate + dUMP -> dTMP + Dihydrofolate  (cytosol)
   Genes: 1590_._478_._peg_._1699

13. ATP:thymidine 5'-phosphotransferase, EC 2.7.1.21
   ATP + Thymidine <-> ADP + H+ + dTMP  (cytosol)
   Genes: 1590_._478_._peg_._2619

14. ATP:dTMP phosphotransferase, EC 2.7.4.12, 2.7.4.13, 2.7.4.9
   ATP + H+ + dTMP <-> ADP + dTDP  (cytosol)
   Genes: 1590_._478_._peg_._587

15. ATP:dTDP phosphotransferase, EC 2.7.4.6
   ATP + dTDP <-> ADP + TTP  (cytosol)
   Genes: 1590_._478_._peg_._239

16. 2'-Deoxyuridine 5'-diphosphate:oxidized-thioredoxin 2'-oxidoreductase, EC 1.17.4.1
   UDP + trdrd -> H2O + dUDP + trdox  (cytosol)
   Genes: 1590_._478_._peg_._1963 and 1590_._478_._peg_._578 and 1590_._478_._peg_._579

17. ATP:CDP phosphotransferase, EC 2.7.4.6
   ATP + CDP <-> ADP + CTP  (cytosol)
   Genes: 1590_._478_._peg_._239

18. UTP:ammonia ligase(ADP-forming), EC 6.3.4.2
   ATP + NH3 + UTP <-> ADP + Phosphate + CTP + 2 H+  (cytosol)
   Genes: 1590_._478_._peg_._225 or 1590_._478_._peg_._2974

19. dCMP aminohydrolase, EC 3.5.4.12
   H2O + H+ + dCMP -> NH3 + dUMP  (cytosol)
   Genes: 1590_._478_._peg_._2755

20. Orotidine-5'-phosphate:diphosphate phospho-alpha-D-ribosyl-transferase, EC 2.4.2.10
   PRPP + Orotate -> PPi + H+ + Orotidylic acid  (cytosol)
   Genes: 1590_._478_._peg_._1982 or 1590_._478_._peg_._2004

21. orotidine-5'-phosphate carboxy-lyase (UMP-forming), EC 4.1.1.23
   H+ + Orotidylic acid -> CO2 + UMP  (cytosol)
   Genes: 1590_._478_._peg_._1983

22. GTP:uridine 5'-phosphotransferase, EC 2.7.1.48
   GTP + Uridine <-> GDP + H+ + UMP  (cytosol)
   Genes: 1590_._478_._peg_._972

23. ATP:UMP phosphotransferase, EC 2.7.4.14, 2.7.4.22, 2.7.4.4
   ATP + H+ + UMP <-> ADP + UDP  (cytosol)
   Genes: 1590_._478_._peg_._1139 or 1590_._478_._peg_._642

24. ATP:uridine 5'-phosphotransferase, EC 2.7.1.48
   ATP + Uridine <-> ADP + H+ + UMP  (cytosol)
   Genes: 1590_._478_._peg_._972

25. ITP:uridine 5'-phosphotransferase, EC 2.7.1.48
   ITP + Uridine <-> H+ + IDP + UMP  (cytosol)
   Genes: 1590_._478_._peg_._972

26. ITP:cytidine 5'-phosphotransferase, EC 2.7.1.48
   ITP + Cytidine <-> CMP + H+ + IDP  (cytosol)
   Genes: 1590_._478_._peg_._1710

27. (S)-Dihydroorotate amidohydrolase, EC 3.5.2.3
   H2O + S-Dihydroorotate <-> H+ + N-Carbamoyl-L-aspartate  (cytosol)
   Genes: 1590_._478_._peg_._1987

28. GTP:cytidine 5'-phosphotransferase, EC 2.7.1.-, 2.7.1.48
   GTP + Cytidine <-> GDP + CMP + H+  (cytosol)
   Genes: 1590_._478_._peg_._972

29. 2',3'-Cyclic CMP 3'-nucleotidohydrolase, EC 3.1.4.16
   H2O + 2',3'-Cyclic CMP -> H+ + 3'-CMP  (cytosol)
   Genes: 1590_._478_._peg_._2236 or 1590_._478_._peg_._2237

30. 5,6-Dihydrouracil:NAD+ oxidoreductase, EC 1.3.1.1
   NAD + Hydrouracil <-> NADH + H+ + Uracil  (cytosol)
   Genes: 1590_._478_._peg_._2513

31. uracil hydro-lyase (adding D-ribose 5-phosphate;pseudouridine-5'-phosphate-forming), EC 3.2.-.-, 4.2.1.70
   Uracil + ribose-5-phosphate -> H2O + Pseudouridine 5'-phosphate  (cytosol)
   Genes: 1590_._478_._peg_._1614 and 1590_._478_._peg_._1715 and 1590_._478_._peg_._804

32. UMP:diphosphate phospho-alpha-D-ribosyltransferase, EC 2.4.2.9
   Uracil + PRPP -> PPi + H+ + UMP  (cytosol)
   Genes: (1590_._478_._peg_._1615 or 1590_._478_._peg_._1616 or 1590_._478_._peg_._1989) and 1590_._478_._peg_._2614

33. Uridine:phosphate alpha-D-ribosyltransferase, EC 2.4.2.2, 2.4.2.3
   Phosphate + Uridine <-> Uracil + Ribose 1-phosphate  (cytosol)
   Genes: 1590_._478_._peg_._1875

34. 2',3'-Cyclic UMP 3'-nucleotidohydrolase, EC 3.1.4.16
   H2O + 2',3'-Cyclic UMP -> H+ + 3'-UMP  (cytosol)
   Genes: 1590_._478_._peg_._2236 or 1590_._478_._peg_._2237

35. hydrogen-carbonate:L-glutamine amido-ligase (ADP-forming, carbamate-phosphorylating), EC 6.3.5.5
   H2O + 2 ATP + L-Glutamine + H2CO3 -> 2 ADP + Phosphate + L-Glutamate + 2 H+ + Carbamoylphosphate  (cytosol)
   Genes: (1590_._478_._peg_._1617 or 1590_._478_._peg_._1986 or 1590_._478_._peg_._370) and (1590_._478_._peg_._1618 or 1590_._478_._peg_._1985 or 1590_._478_._peg_._369)

36. Carbamoyl-phosphate:L-aspartate carbamoyltransferase, EC 2.1.3.2
   L-Aspartate + Carbamoylphosphate -> Phosphate + H+ + N-Carbamoyl-L-aspartate  (cytosol)
   Genes: 1590_._478_._peg_._1988

37. ATP:cytidine 5'-phosphotransferase, EC 2.7.1.-, 2.7.1.213, 2.7.1.48
   ATP + Cytidine <-> ADP + CMP + H+  (cytosol)
   Genes: 1590_._478_._peg_._972

38. Deoxycytidine aminohydrolase, EC 3.5.4.14, 3.5.4.5
   H2O + H+ + Deoxycytidine -> NH3 + Deoxyuridine  (cytosol)
   Genes: 1590_._478_._peg_._630

39. Cytidine aminohydrolase, EC 3.5.4.5
   H2O + H+ + Cytidine -> NH3 + Uridine  (cytosol)
   Genes: 1590_._478_._peg_._630

40. 5,6-Dihydrothymine:NAD+ oxidoreductase, EC 1.3.1.1
   NAD + Dihydrothymine <-> NADH + H+ + Thymine  (cytosol)
   Genes: 1590_._478_._peg_._2513

41. ATP:UDP phosphotransferase, EC 2.7.4.6
   ATP + UDP <-> ADP + UTP  (cytosol)
   Genes: 1590_._478_._peg_._239

42. UTP:L-glutamine amido-ligase (ADP-forming), EC 6.3.4.2
   H2O + ATP + L-Glutamine + UTP -> ADP + Phosphate + L-Glutamate + CTP + 2 H+  (cytosol)
   Genes: 1590_._478_._peg_._225 or 1590_._478_._peg_._2974

43. UTP:cytidine 5'-phosphotransferase, EC 2.7.1.48
   UTP + Cytidine <-> UDP + CMP + H+  (cytosol)
   Genes: 1590_._478_._peg_._972

Genes: 1590_._478_._peg_._1710, 1590_._478_._peg_._239, 1590_._478_._peg_._2862, 1590_._478_._peg_._1983, 1590_._478_._peg_._2755, 1590_._478_._peg_._1982, 1590_._478_._peg_._2004, 1590_._478_._peg_._1987, 1590_._478_._peg_._972, 1590_._478_._peg_._2236, 1590_._478_._peg_._2237, 1590_._478_._peg_._2619, 1590_._478_._peg_._2513, 1590_._478_._peg_._1614, 1590_._478_._peg_._1715, 1590_._478_._peg_._804, 1590_._478_._peg_._1615, 1590_._478_._peg_._1616, 1590_._478_._peg_._1989, 1590_._478_._peg_._2614, 1590_._478_._peg_._225, 1590_._478_._peg_._2974, 1590_._478_._peg_._1988, 1590_._478_._peg_._1617, 1590_._478_._peg_._1986, 1590_._478_._peg_._370, 1590_._478_._peg_._1618, 1590_._478_._peg_._1985, 1590_._478_._peg_._369, 1590_._478_._peg_._1875, 1590_._478_._peg_._642, 1590_._478_._peg_._630, 1590_._478_._peg_._1963, 1590_._478_._peg_._578, 1590_._478_._peg_._579, 1590_._478_._peg_._1139, 1590_._478_._peg_._554, 1590_._478_._peg_._2243, 1590_._478_._peg_._587, 1590_._478_._peg_._1726, 1590_._478_._peg_._2960, 1590_._478_._peg_._1699